A KEGG organism pathway
Organism: Wolbachia endosymbiont of Corcyra cephalonica (Prokaryotes > Bacteria > Alphaproteobacteria > Wolbachia)
Derived from the reference map by orthology, which does not show that the pathway is active here.

[Reactions]
* L-Aspartate => 4-Phospho-L-aspartate. ATP + L-Aspartate <=> ADP + 4-Phospho-L-aspartate (R00480, EC 2.7.2.4). Catalysed by aspartate kinase: LOK48_04920.
* Pyruvate + L-Aspartate 4-semialdehyde => (2S,4S)-4-Hydroxy-2,3,4,5-tetrahydrodipicolinate. L-Aspartate 4-semialdehyde + Pyruvate <=> (2S,4S)-4-Hydroxy-2,3,4,5-tetrahydrodipicolinate + H2O (R10147, EC 4.3.3.7). Catalysed by 4-hydroxy-tetrahydrodipicolinate synthase: dapA (LOK48_03585).
* (2S,4S)-4-Hydroxy-2,3,4,5-tetrahydrodipicolinate => 2,3,4,5-Tetrahydrodipicolinate. 2,3,4,5-Tetrahydrodipicolinate + NAD+ + H2O <=> (2S,4S)-4-Hydroxy-2,3,4,5-tetrahydrodipicolinate + NADH + H+ (R04198, EC 1.17.1.8). Catalysed by 4-hydroxy-tetrahydrodipicolinate reductase: dapB (LOK48_00105).
* (2S,4S)-4-Hydroxy-2,3,4,5-tetrahydrodipicolinate => 2,3,4,5-Tetrahydrodipicolinate. 2,3,4,5-Tetrahydrodipicolinate + NADP+ + H2O <=> (2S,4S)-4-Hydroxy-2,3,4,5-tetrahydrodipicolinate + NADPH + H+ (R04199, EC 1.17.1.8). Catalysed by 4-hydroxy-tetrahydrodipicolinate reductase: dapB.

[Other genes on the map]
* LOK48_04035: aspartate-semialdehyde dehydrogenase [K00133; EC 1.2.1.11]

This pathway is Monobactam biosynthesis - Wolbachia endosymbiont of Corcyra cephalonica.
KEGG pathway wee00261
Class: Metabolism > Biosynthesis of other secondary metabolites
